# Sulfur cycle - Yersinia pestis 91001 (biovar Microtus)
KEGG pathway ypm01320
Organism: Yersinia pestis 91001 (biovar Microtus) (Prokaryotes > Bacteria > Enterobacteria > Yersinia)
Projected from a reference pathway through KEGG orthologs, so not all of it need apply to this organism.
Class: Pathway map

Assimilatory sulfate reduction, sulfate => H2S (module M00176, partly present)
1. Sulfate => Adenylyl sulfate. ATP + Sulfate <=> Diphosphate + Adenylyl sulfate (R00529, EC 2.7.7.4). Catalysed by sulfate adenylyltransferase subunit 1: cysN (YP_0322); sulfate adenylyltransferase subunit 2: cysD (YP_0321).
2. Adenylyl sulfate => 3'-Phosphoadenylyl sulfate. ATP + Adenylyl sulfate <=> ADP + 3'-Phosphoadenylyl sulfate (R00509, EC 2.7.1.25). Catalysed by adenylylsulfate kinase: cysC (YP_0323).
3. 3'-Phosphoadenylyl sulfate => Sulfite. Reaction R02021. No gene is listed for this step.
4. Sulfite => Hydrogen sulfide. Hydrogen sulfide + 3 NADP+ + 3 H2O <=> Sulfite + 3 NADPH + 3 H+ (R00858, EC 1.8.1.2). Catalysed by sulfite reductase (NADPH) flavoprotein alpha-component: cysJ (YP_0314); sulfite reductase (NADPH) hemoprotein beta-component: cysI (YP_0315).

Further reactions
* Hydrogen sulfide => L-Cysteine. O-Acetyl-L-serine + Hydrogen sulfide <=> L-Cysteine + Acetate (R00897, EC 2.5.1.47). Catalysed by cysteine synthase: cysK1 (YP_0784), cysK2 (YP_2617), cysM2 (YP_3381).

Modules complete in this genome
* Cysteine biosynthesis, serine => cysteine (M00021)
